One subsystem of blankName (saracardoso/Metabolic_Models), a genome-scale metabolic model of Homo sapiens: 52 reactions and 48 genes.

1. MAR03747, EC 2.6.1.42
   AKG + valine → 3-methyl-2-oxobutyrate + glutamate  (cytosol)
   Genes: BCAT1
   KEGG R01214; MetaNetX MNXR96230

2. Formation of 2-Hydroxy-Isovalerate, EC 1.1.1.27
   3-methyl-2-oxobutyrate + H+ + NADH ⇌ NAD+ + 2-Hydroxy-Isovalerate  (cytosol)
   Genes: (LDHB and LDHA) or LDHB or LDHA or UEVLD or LDHC or LDHAL6A or LDHAL6B
   Evidence: PMID 1429566

3. MAR03777, EC 2.6.1.42
   AKG + isoleucine → 2-oxo-3-methylvalerate + glutamate  (cytosol)
   Genes: BCAT1
   KEGG R01090; MetaNetX MNXR96228

4. Formation of 2-Hydroxy-3-Methyl-Valerate, EC 1.1.1.27
   2-oxo-3-methylvalerate + H+ + NADH ⇌ NAD+ + 2-Hydroxy-3-Methyl-Valerate  (cytosol)
   Genes: (LDHB and LDHA) or LDHB or LDHA or UEVLD or LDHC or LDHAL6A or LDHAL6B
   Evidence: PMID 1429566

5. MAR04797, EC 1.2.1.3
   2-methyl-3-oxopropanoate + H2O + NAD+ → 2 H+ + methylmalonate + NADH  (cytosol)
   Genes: ALDH3A2 or ALDH2 or ALDH1B1 or ALDH9A1 or ALDH7A1
   Evidence: PMID 10947204, 10989432, 1527093, 16683190, 8120000, 8155713, 8634152, 9787093
   KEGG R03869; MetaNetX MNXR105358, MNXR95762 Closed in the default model.

6. MAR06923, EC 2.6.1.42, 2.6.1.6
   AKG + leucine → 4-methyl-2-oxopentanoate + glutamate  (cytosol)
   Genes: BCAT1
   KEGG R01090; MetaNetX MNXR96229

7. MAR06924, EC 1.13.11.-
   4-methyl-2-oxopentanoate + O2 → beta-hydroxy-beta-methylbutyrate + CO2  (cytosol)
   Genes: ALOXE3 or ALOX12B or IDO2
   Evidence: PMID 11027593, 11027593, 11027593, 11027593
   MetaNetX MNXR103504

8. MAR03769, EC 1.3.8.4
   3-methylcrotonyl-CoA + ubiquinol ⇌ isovaleryl-CoA + ubiquinone  (mitochondria)
   Genes: IVD
   Evidence: PMID 3597357, 9214289
   KEGG R04095; MetaNetX MNXR95318

9. MAR03773, EC 6.4.1.4
   3-methylcrotonyl-CoA + ATP + HCO3- → 3-methylglutaconyl-CoA + ADP + H+ + Pi  (mitochondria)
   Genes: MCCC1 and MCCC2
   Evidence: PMID 11401427
   KEGG R04138; MetaNetX MNXR101411

10. MAR03775, EC 4.2.1.18
   3-methylglutaconyl-CoA + H2O ⇌ HMG-CoA  (mitochondria)
   Genes: AUH
   Evidence: PMID 3071703
   KEGG R02085; MetaNetX MNXR101513, MNXR107307

11. Formation of 3-Methyl-Glutaconate
   3-methylglutaconyl-CoA + H2O → CoA + H+ + 3-Methyl-Glutaconate  (mitochondria)
   Evidence: PMID 7603789 Closed in the default model.

12. MAR03790, EC 1.2.3.1
   2-methyl-3-oxopropanoate + H2O + O2 → H+ + H2O2 + methylmalonate  (cytosol)
   Genes: AOX1
   Evidence: PMID 11569919, 16143537
   KEGG R03871; MetaNetX MNXR105359, MNXR108490 Closed in the default model.

13. Glycine N-Acyltransferase, Phenylacetate, EC 2.3.1.13
   glycine + phenylacetyl-CoA → CoA + H+ + Phenylacetylglycine_phacgly  (cytosol) Closed in the default model.

14. Formation of 3-Hydroxy-3-Methyl-Glutarate
   H2O + HMG-CoA → CoA + H+ + 3-Hydroxy-3-Methyl-Glutarate  (cytosol)
   Evidence: PMID 11755680, 20470824

15. Formation of 3-Methyl-Glutarate
   H+ + NADPH + 3-Methyl-Glutaconate → NADP+ + 3-Methyl-Glutarate  (cytosol)
   Evidence: PMID 20882351, 21050883 Closed in the default model.

16. Formation of 3-Hydroxy-Isovalerate
   H2O + 3-Hydroxyisovaleryl Coenzyme A → CoA + H+ + 3-Hydroxyisovaleric Acid  (mitochondria)
   Evidence: PMID 4684367, 7116632 Closed in the default model.

17. MAR03206, EC 2.3.1.16
   2-methylacetoacetyl-CoA + CoA → acetyl-CoA + propanoyl-CoA  (mitochondria)
   Genes: HADHA and HADHB and ACAA2
   Evidence: PMID 10064897, 1121274, 15043762, 2575092, 6378901, 7958339
   KEGG R00927; MetaNetX MNXR95195

18. Acetylation of Isoleucine
   acetyl-CoA + isoleucine → CoA + H+ + Acetyl Isoleucine (Chemspider Id: 9964364)  (mitochondria)
   Evidence: PMID 24816252 Closed in the default model.

19. Acetylation of Leucine
   acetyl-CoA + leucine → CoA + H+ + N-Acetylleucine  (mitochondria)
   Evidence: PMID 24816252 Closed in the default model.

20. MAR03208, EC 6.4.1.3
   ATP + HCO3- + propanoyl-CoA → ADP + H+ + methylmalonyl-CoA + Pi  (mitochondria)
   Genes: PCCB and PCCA
   Evidence: PMID 2740237, 6765947
   Rhea 43661, 43660; KEGG R01859; MetaNetX MNXR103100

21. MAR03213, EC 5.1.99.1
   methylmalonyl-CoA → (R)-methylmalonyl-CoA  (mitochondria)
   Genes: MCEE
   Evidence: PMID 11481338, 2862845, 3071715, 13934211, 11481338
   Rhea 20555, 20553; KEGG R02765; MetaNetX MNXR101657

22. MAR03215, EC 5.4.99.2
   (R)-methylmalonyl-CoA → succinyl-CoA  (mitochondria)
   Genes: MMUT
   Evidence: PMID 2453061, 6124211, 9285782
   Rhea 22889, 22888; KEGG R00833; MetaNetX MNXR101661

23. MAR08787, EC 4.1.1.9
   H+ + methylmalonyl-CoA → CO2 + propanoyl-CoA  (mitochondria)
   Genes: MLYCD
   KEGG R00923; MetaNetX MNXR101656 Closed in the default model.

24. MAR03211, EC 1.3.8.7
   propanoyl-CoA + ubiquinone → acrylyl-CoA + ubiquinol  (mitochondria)
   Genes: ACADM
   Evidence: PMID 10502673, 3597357, 4062874
   KEGG R00924; MetaNetX MNXR103101

25. MAR03796, EC 6.2.1.1, 6.2.1.17
   AMP + H+ + propanoyl-CoA → CoA + propinol adenylate  (mitochondria)
   Genes: ACSS3 or ACSS2 or ACSS1
   Evidence: PMID 10843999, 1924964, 2009071, 2884217, 7341659
   KEGG R00926; MetaNetX MNXR105315, MNXR106754 Closed in the default model.

26. (S)-Methylmalonyl Coenzyme A Hydrolase, EC 3.1.2.17
   H2O + methylmalonyl-CoA ⇌ CoA + H+ + methylmalonate  (mitochondria)
   Evidence: PMID 3071714, 6885824
   MetaNetX MNXR105351

27. MAR03763, EC 3.1.2.17, 1.2.1.18
   CoA + H+ + methylmalonate → (R)-methylmalonyl-CoA + H2O  (mitochondria)
   Genes: ALDH6A1
   Evidence: PMID 3071714, 6885824
   KEGG R02764; MetaNetX MNXR105351

28. MAR03744, EC 2.6.1.42
   AKG + valine → 3-methyl-2-oxobutyrate + glutamate  (mitochondria)
   Genes: BCAT2
   Evidence: PMID 12234469, 12504794, 8938168, 9681479, 974100
   KEGG R01214; MetaNetX MNXR96230

29. MAR03748, EC 1.2.1.25
   3-methyl-2-oxobutyrate + CoA + NAD+ → CO2 + isobutyryl-CoA + NADH  (mitochondria)
   Genes: BCKDHB and TMEM91 and BCKDHA
   KEGG R01210; MetaNetX MNXR102173, MNXR107999

30. MAR06417, EC 2.3.1.168
   CoA + S-(2-methylpropanoyl)-dihydrolipoamide ⇌ dihydrolipoamide + isobutyryl-CoA  (mitochondria)
   Genes: DBT
   Evidence: PMID 9665099, 2699399, 9665099, 2699399
   KEGG R02662; MetaNetX MNXR107649, MNXR97451

31. MAR03751, EC 1.3.8.1, 1.3.99.12
   isobutyryl-CoA + ubiquinone → methacrylyl-CoA + ubiquinol  (mitochondria)
   Genes: ACADS or ACADSB
   Evidence: PMID 12855692, 6401712, 6874697, 3597357
   KEGG R02660

32. MAR03753, EC 4.2.1.17
   H2O + methacrylyl-CoA → 3-hydroxyisobutyryl-CoA  (mitochondria)
   Genes: HADHA and EHHADH and ECHS1
   Evidence: PMID 10671535, 12467702
   KEGG R04224; MetaNetX MNXR97885

33. MAR03755, EC 3.1.2.4
   3-hydroxyisobutyryl-CoA + H2O → 3-hydroxyisobutyrate + CoA + H+  (mitochondria)
   Genes: HIBCH
   Evidence: PMID 11580916, 8188708
   KEGG R03352; MetaNetX MNXR108112

34. MAR03757, EC 1.1.1.31, 1.1.1.35
   3-hydroxyisobutyrate + NAD+ → 2-methyl-3-oxopropanoate + H+ + NADH  (mitochondria)
   Genes: HSD17B10 or HIBADH or HADH
   Evidence: PMID 10329704, 10989433, 16466957, 16794601, 6773478, 8313870, 8687463
   KEGG R02047; MetaNetX MNXR100634

35. MAR03761, EC 1.2.1.18
   2-methyl-3-oxopropanoate + CoA + NAD+ → (R)-methylmalonyl-CoA + H+ + NADH  (mitochondria)
   Genes: ALDH6A1
   Evidence: PMID 10989432, 2768248
   KEGG R03381; MetaNetX MNXR101668, MNXR108132

36. MAR03795, EC 1.2.1.27
   2-methyl-3-oxopropanoate + CoA + NAD+ → CO2 + NADH + propanoyl-CoA  (mitochondria)
   Genes: ALDH6A1
   Evidence: PMID 10989432, 1527093, 2768248, 8120000
   KEGG R00922; MetaNetX MNXR101662

37. MAR08088, EC 2.6.1.22
   2-methyl-3-oxopropanoate + glutamate ⇌ AKG + L-3-amino-isobutanoate  (mitochondria)
   Genes: ABAT
   KEGG R04188; MetaNetX MNXR108721, MNXR94851

38. MAR03778, EC 2.6.1.42
   AKG + isoleucine → 2-oxo-3-methylvalerate + glutamate  (mitochondria)
   Genes: BCAT2
   Evidence: PMID 12234469, 12504794, 8938168, 9681479, 974100
   KEGG R01090; MetaNetX MNXR96228, MNXR96229

39. MAR06419, EC 1.2.4.4
   2-oxo-3-methylvalerate + H+ + lipoamide → CO2 + S-(2-methylbutanoyl)-dihydrolipoamide  (mitochondria)
   Genes: BCKDHB and TMEM91 and BCKDHA
   Evidence: PMID 11839747, 12387880, 15576032
   KEGG R04225; MetaNetX MNXR108745, MNXR94911

40. MAR06420, EC 2.3.1.168
   CoA + S-(2-methylbutanoyl)-dihydrolipoamide → 2-methylbutyryl-CoA + dihydrolipoamide  (mitochondria)
   Genes: DBT
   Evidence: PMID 1943690
   KEGG R03174; MetaNetX MNXR108002, MNXR97450

41. MAR03783, EC 1.3.8.1, 1.3.99.12
   2-methylbutyryl-CoA + ubiquinone ⇌ tiglyl-CoA + ubiquinol  (mitochondria)
   Genes: ACADS or ACADSB
   Evidence: PMID 6401712
   KEGG R03172; MetaNetX MNXR108000

42. MAR03785, EC 4.2.1.17
   H2O + tiglyl-CoA → (S)-3-hydroxy-2-methylbutyryl-CoA  (mitochondria)
   Genes: HADHA and EHHADH and ECHS1
   Evidence: PMID 10671535, 12467702
   KEGG R04204; MetaNetX MNXR97894

43. MAR03823, EC 1.1.1.178, 1.1.1.35
   (S)-3-hydroxy-2-methylbutyryl-CoA + NAD+ ⇌ 2-methylacetoacetyl-CoA + H+ + NADH  (mitochondria)
   Genes: HSD17B10 or HADH
   Evidence: PMID 10329704, 7639524, 8687463
   KEGG R04203; MetaNetX MNXR100550

44. Formation of 2-Methyl-3-Hydroxy-Butyrate
   (S)-3-hydroxy-2-methylbutyryl-CoA + H2O → CoA + H+ + 2-Methyl-3-Hydroxy-Butyrate  (mitochondria)
   Evidence: PMID 10755375, 1861461, 8487503 Closed in the default model.

45. MAR03780, EC 1.2.1.25
   2-oxo-3-methylvalerate + CoA + NAD+ → 2-methylbutyryl-CoA + CO2 + NADH  (mitochondria)
   Genes: BCKDHB and TMEM91 and BCKDHA
   KEGG R03171; MetaNetX MNXR102174, MNXR107999

46. MAR03792, EC 2.6.1.22, 2.6.1.40
   2-methyl-3-oxopropanoate + glutamate ⇌ AKG + D-3-amino-isobutanoate  (mitochondria)
   Genes: AGXT2 or ABAT
   Evidence: PMID 5773299
   KEGG R02048; MetaNetX MNXR105346

47. MAR03765, EC 2.6.1.42, 2.6.1.6
   AKG + leucine → 4-methyl-2-oxopentanoate + glutamate  (mitochondria)
   Genes: BCAT2
   Evidence: PMID 12234469, 12504794, 8938168, 9681479, 974100
   KEGG R01090; MetaNetX MNXR96229

48. MAR06421, EC 1.2.4.4
   4-methyl-2-oxopentanoate + H+ + lipoamide → CO2 + S-(3-methylbutanoyl)-dihydrolipoamide  (mitochondria)
   Genes: BCKDHB and TMEM91 and BCKDHA
   Evidence: PMID 11839747, 12387880, 15576032
   KEGG R01702; MetaNetX MNXR107132, MNXR95029

49. MAR06422, EC 2.3.1.168
   CoA + S-(3-methylbutanoyl)-dihydrolipoamide → dihydrolipoamide + isovaleryl-CoA  (mitochondria)
   Genes: DBT
   Evidence: PMID 1943690
   KEGG R04097; MetaNetX MNXR108654, MNXR97452

50. MAR03767, EC 1.2.1.25
   4-methyl-2-oxopentanoate + CoA + NAD+ → CO2 + isovaleryl-CoA + NADH  (mitochondria)
   Genes: BCKDHB and TMEM91 and BCKDHA
   KEGG R01651; MetaNetX MNXR102172, MNXR107999

51. MAR03759, EC 1.2.1.3, 1.2.3.1
   2-methyl-3-oxopropanoate + H2O + NAD+ → 2 H+ + methylmalonate + NADH  (mitochondria)
   Genes: ALDH3A2 or ALDH2 or ALDH1B1 or AOX1 or ALDH9A1 or ALDH7A1
   Evidence: PMID 10947204, 10989432, 1527093, 16683190, 8120000, 8155713, 8634152, 9787093
   KEGG R03869; MetaNetX MNXR105358, MNXR95762 Closed in the default model.

52. MAR06416, EC 1.2.4.4
   3-methyl-2-oxobutyrate + H+ + lipoamide → CO2 + S-(2-methylpropanoyl)-dihydrolipoamide  (mitochondria)
   Genes: BCKDHB and TMEM91 and BCKDHA
   Evidence: PMID 11839747, 12387880, 15576032
   KEGG R01701; MetaNetX MNXR107131, MNXR94910

Subsystem: Valine, leucine, and isoleucine metabolism